AGORA2 Streptococcus agalactiae LMG 15094: Galactose metabolism
Organism: Streptococcus agalactiae LMG 15094
9 reactions and 10 genes.

1. 2-dehydro-3-deoxy-6-phosphogalactonate aldolase, EC 4.1.2.21
   2-Dehydro-3-deoxy-D-galactonate 6-phosphate <=> Glyceraldehyde 3-phosphate + Pyruvate  (cytosol)
   Genes: SAG0090_RS114860 or WP_000358072.1

2. Tagatose-bisphosphate aldolase, EC 4.1.2.40
   D-Tagatose 1,6-biphosphate <=> Dihydroxyacetone phosphate + Glyceraldehyde 3-phosphate  (cytosol)
   Genes: SAG0090_RS118035

3. galactose-6-phosphate isomerase, EC 5.3.1.26
   6-Phospho-D-galactose <=> D-Tagatose 6-phosphate  (cytosol)
   Genes: SAG0090_RS01000000119835 or SAG0090_RS116910

4. Galactokinase, EC 2.7.1.6
   ATP + D-Galactose => ADP + D-galactopyranose 1-phosphate + H+  (cytosol)

5. Galactose-1-Phosphate Uridylyltransferase, EC 2.7.7.10, 2.7.7.64
   D-galactopyranose 1-phosphate + H+ + UTP <=> Diphosphate + UDP-D-galactose(2-)  (cytosol)
   Genes: SAG0090_RS111340

6. UDPglucose 4-Epimerase, EC 5.1.3.2
   UDPglucose <=> UDP-D-galactose(2-)  (cytosol)
   Genes: SAG0090_RS118010

7. UDPglucose-Hexose-1-Phosphate Uridylyltransferase, EC 2.7.7.12
   D-galactopyranose 1-phosphate + UDPglucose <=> D-Glucose 1-phosphate + UDP-D-galactose(2-)  (cytosol)

8. UTP-Glucose-1-Phosphate Uridylyltransferase, EC 2.7.7.9
   D-Glucose 1-phosphate + H+ + UTP <=> Diphosphate + UDPglucose  (cytosol)
   Genes: galU or SAG0090_RS118140

9. 1,4-Lactone hydroxyacylhydrolase
   1,4-Lactone + H2O <=> 4-Hydroxyacid + H+  (cytosol)
   Genes: WP_000240199.1